ecoli_k12_genome (kshitijtandon/fisabio-gapseq-workshop): PWY-8279
Organism: an organism or community that the file does not name
87 reactions and 12 genes.

1. Butanoate:CoA ligase (AMP-forming) (rxn00873_c0), EC 6.2.1.2, 6.2.1.3
   ATP + CoA + Butyrate -> PPi + H+ + AMP + Butyryl-CoA  (cytosol)
   Genes: NP_414579.4 or NP_416319.1
   KEGG R01176; MetaNetX MNXR106852

2. Palmitate:CoA ligase (AMP-forming) (rxn00947_c0), EC 6.2.1.2, 6.2.1.3
   ATP + CoA + Palmitate -> PPi + H+ + AMP + Palmitoyl-CoA  (cytosol)
   Genes: NP_414579.4 or NP_416319.1
   KEGG R01280; MetaNetX MNXR99153

3. FACOAL140(ISO) (rxn05247_c0), EC 6.2.1.2, 6.2.1.3
   ATP + CoA + fa1 -> PPi + AMP + fa1coa  (cytosol)
   Genes: NP_414579.4 or NP_416319.1

4. FACOAL150(anteiso) (rxn05248_c0), EC 6.2.1.2, 6.2.1.3
   ATP + CoA + fa4 -> PPi + AMP + fa4coa  (cytosol)
   Genes: NP_414579.4 or NP_416319.1

5. FACOAL150(ISO) (rxn05249_c0), EC 6.2.1.2, 6.2.1.3
   ATP + CoA + fa3 -> PPi + AMP + fa3coa  (cytosol)
   Genes: NP_414579.4 or NP_416319.1

6. FACOAL160(ISO) (rxn05250_c0), EC 6.2.1.2, 6.2.1.3
   ATP + CoA + fa6 -> PPi + AMP + fa6coa  (cytosol)
   Genes: NP_414579.4 or NP_416319.1

7. FACOAL170(anteiso) (rxn05251_c0), EC 6.2.1.2, 6.2.1.3
   ATP + CoA + fa12 -> PPi + AMP + fa12coa  (cytosol)
   Genes: NP_414579.4 or NP_416319.1

8. FACOAL170(ISO) (rxn05252_c0), EC 6.2.1.2, 6.2.1.3
   ATP + CoA + fa11 -> PPi + AMP + fa11coa  (cytosol)
   Genes: NP_414579.4 or NP_416319.1

9. (3R)-3-Hydroxybutanoyl-[acyl-carrier-protein] hydro-lyase (rxn05329_c0), EC 4.2.1.59, 4.2.1.58, 4.2.1.60, 4.2.1.61
   (R)-3-Hydroxybutanoyl-[acyl-carrier protein] -> H2O + But-2-enoyl-[acyl-carrier protein]  (cytosol)
   Genes: NP_414722.1 or NP_415474.1
   KEGG R04428; MetaNetX MNXR94886

10. 3-hydroxyacyl-[acyl-carrier-protein] dehydratase (n-C4:0) (rxn07981_c0), EC 4.2.1.59, 4.2.1.58, 4.2.1.60, 4.2.1.61
   (R)-3-Hydroxyacyl-[acyl-carrier protein] <-> H2O + But-2-enoyl-[acyl-carrier protein]  (cytosol)
   Genes: NP_414722.1 or NP_415474.1

11. (3R)-3-Hydroxybutanoyl-[acyl-carrier-protein] hydro-lyase (rxn05330_c0), EC 4.2.1.59, 4.2.1.58, 4.2.1.60, 4.2.1.61
   D-3-Hydroxyhexanoyl-[acp] <-> H2O + (2E)-Hexenoyl-[acp]  (cytosol)
   Genes: NP_414579.4 or NP_414722.1 or NP_415474.1 or NP_416216.5 or NP_416319.1
   KEGG R04954; MetaNetX MNXR94887

12. Hexanoyl-[acyl-carrier protein]:oxoacyl- and enoyl-reducing and thioester-hydrolysing) (rxn05357_c0), EC 2.3.1.86, 2.3.1.85
   H+ + NADPH + (2E)-Hexenoyl-[acp] -> NADP + Hexanoyl-ACP  (cytosol)
   Genes: NP_414579.4 or NP_415804.1 or NP_416216.5 or NP_416319.1
   KEGG R04956; MetaNetX MNXR109247

13. hexanoyl-[acyl-carrier protein]:malonyl-[acyl-carrier-protein] C-acyltransferase (decarboxylating) (rxn05350_c0), EC 2.3.1.180
   H+ + Hexanoyl-ACP + Malonyl-acyl-carrierprotein- -> CO2 + 3-oxooctanoyl-acp + ACP  (cytosol)
   Genes: NP_414579.4 or NP_415609.1 or NP_415613.1 or NP_416216.5 or NP_416319.1 or NP_416826.1
   KEGG R04957; MetaNetX MNXR109248

14. (3R)-3-Hydroxyoctanoyl-[acyl-carrier-protein]:NADP+ oxidoreductase (rxn05341_c0), EC 1.1.1.100
   NADP + (R)-3-Hydroxyoctanoyl-[acyl-carrier protein] <-> H+ + NADPH + 3-oxooctanoyl-acp  (cytosol)
   Genes: NP_414579.4 or NP_415611.1 or NP_416216.5 or NP_416319.1
   KEGG R04536; MetaNetX MNXR94953

15. (3R)-3-Hydroxypalmitoyl-[acyl-carrier-protein] hydro-lyase (rxn05332_c0), EC 4.2.1.59, 4.2.1.58, 4.2.1.60, 4.2.1.61
   R-3-hydroxypalmitoyl-acyl-carrierprotein- <-> H2O + (2E)-Hexadecenoyl-[acp]  (cytosol)
   Genes: NP_414579.4 or NP_414722.1 or NP_415474.1 or NP_416216.5 or NP_416319.1
   KEGG R04544; MetaNetX MNXR94881

16. trans hexadecenoyl-[acp] reductase (NADPH, B-specific) (rxn08393_c0), EC 1.3.1.39, 1.3.1.10
   H+ + NADPH + (2E)-Hexadecenoyl-[acp] <-> NADP + Palmitoyl-ACP  (cytosol)
   Genes: NP_415804.1

17. 3-oxoacyl-[acyl-carrier-protein] synthase (n-C18:0) (rxn08001_c0), EC 2.3.1.41
   H+ + Malonyl-acyl-carrierprotein- + Palmitoyl-ACP -> CO2 + ACP + 3-Oxooctadecanoyl-[acyl-carrier protein]  (cytosol)
   Genes: NP_415613.1 or NP_416826.1

18. 3-oxoacyl-[acyl-carrier-protein] reductase (n-C18:0) (rxn07992_c0), EC 1.1.1.100
   H+ + NADPH + 3-Oxooctadecanoyl-[acyl-carrier protein] <-> NADP + R-3-Hydroxyoctadecanoyl-acyl-carrierprotein-  (cytosol)
   Genes: NP_415611.1

19. 3-hydroxyacyl-[acyl-carrier-protein] dehydratase (n-C18:0) (rxn07979_c0), EC 4.2.1.59, 4.2.1.58, 4.2.1.60, 4.2.1.61
   R-3-Hydroxyoctadecanoyl-acyl-carrierprotein- -> H2O + trans-octadec-2-enoyl-[acyl-carrier protein]  (cytosol)
   Genes: NP_414722.1 or NP_415474.1
   KEGG R07764; MetaNetX MNXR94883

20. (3R)-3-Hydroxybutanoyl-[acyl-carrier-protein] hydro-lyase (rxn05334_c0), EC 4.2.1.59, 4.2.1.58, 4.2.1.60, 4.2.1.61
   (R)-3-Hydroxyoctanoyl-[acyl-carrier protein] -> H2O + (2E)-Octenoyl-[acp]  (cytosol)
   Genes: NP_414579.4 or NP_414722.1 or NP_415474.1 or NP_416216.5 or NP_416319.1
   KEGG R04537; MetaNetX MNXR94888

21. Octanoyl-[acyl-carrier protein]:malonyl-CoA C-acyltransferase(decarboxylating, oxoacyl- and enoyl-reducing and thioester-hydrolysing) (rxn05352_c0), EC 2.3.1.86, 2.3.1.85
   H+ + NADPH + (2E)-Octenoyl-[acp] -> NADP + Octanoyl-ACP  (cytosol)
   Genes: NP_414579.4 or NP_415804.1 or NP_416216.5 or NP_416319.1
   KEGG R04959; MetaNetX MNXR109250

22. Octanoyl-[acyl-carrier protein]:malonyl-[acyl-carrier-protein] C-acyltransferase (decarboxylating) (rxn05343_c0), EC 2.3.1.180
   H+ + Octanoyl-ACP + Malonyl-acyl-carrierprotein- -> CO2 + 3-oxodecanoyl-acp + ACP  (cytosol)
   Genes: NP_414579.4 or NP_415609.1 or NP_415613.1 or NP_416216.5 or NP_416319.1 or NP_416826.1
   KEGG R04960; MetaNetX MNXR109251

23. (3R)-3-Hydroxydecanoyl-[acyl-carrier-protein]:NADP+ oxidoreductase (rxn05338_c0), EC 1.1.1.100
   H+ + NADPH + 3-oxodecanoyl-acp -> NADP + (R)-3-Hydroxydecanoyl-[acyl-carrier protein]  (cytosol)
   Genes: NP_414579.4 or NP_415611.1 or NP_416216.5 or NP_416319.1
   KEGG R04534; MetaNetX MNXR94941

24. (3R)-3-Hydroxybutanoyl-[acyl-carrier-protein] hydro-lyase (rxn05333_c0), EC 4.2.1.59, 4.2.1.58, 4.2.1.60, 4.2.1.61
   (R)-3-Hydroxydecanoyl-[acyl-carrier protein] <-> H2O + (2E)-Decenoyl-[acp]  (cytosol)
   Genes: NP_414579.4 or NP_414722.1 or NP_415474.1 or NP_416216.5 or NP_416319.1
   KEGG R04535; MetaNetX MNXR94876

25. fatty-acyl-ACP hydrolase (rxn08438_c0), EC 3.1.2.14
   H2O + Octanoyl-ACP -> H+ + ACP + octanoate  (cytosol)
   Genes: NP_415027.1
   KEGG R08157; MetaNetX MNXR111734

26. octanoyl-CoA ligase (rxn09444_c0), EC 6.2.1.2, 6.2.1.3
   ATP + CoA + octanoate -> PPi + H+ + AMP + Octanoyl-CoA  (cytosol)
   Genes: NP_414579.4 or NP_416319.1
   MetaNetX MNXR99205

27. (3R)-3-Hydroxypalmitoyl-[acyl-carrier-protein] hydro-lyase (rxn05335_c0), EC 4.2.1.59, 4.2.1.58, 4.2.1.60, 4.2.1.61
   HMA <-> H2O + (2E)-Tetradecenoyl-[acp]  (cytosol)
   Genes: NP_414579.4 or NP_414722.1 or NP_415474.1 or NP_416216.5 or NP_416319.1
   KEGG R04568; MetaNetX MNXR94879

28. (3R)-3-Hydroxypalmitoyl-[acyl-carrier-protein]:NADP+ oxidoreductase (rxn05336_c0), EC 1.1.1.100
   NADP + R-3-hydroxypalmitoyl-acyl-carrierprotein- <-> H+ + NADPH + 3-oxohexadecanoyl-acp  (cytosol)
   Genes: NP_414579.4 or NP_415611.1 or NP_416216.5 or NP_416319.1
   KEGG R04543; MetaNetX MNXR94946

29. (3R)-3-Hydroxyhexanoyl-[acyl-carrier-protein]:NADP+ oxidoreductase (rxn05337_c0), EC 1.1.1.100
   NADP + D-3-Hydroxyhexanoyl-[acp] <-> H+ + NADPH + 3-Oxohexanoyl-[acp]  (cytosol)
   Genes: NP_414579.4 or NP_415611.1 or NP_416216.5 or NP_416319.1
   KEGG R04953; MetaNetX MNXR94952

30. (3R)-3-Hydroxybutanoyl-[acyl-carrier protein]:NADP+ oxidoreductase (rxn05339_c0), EC 1.1.1.100
   NADP + (R)-3-Hydroxybutanoyl-[acyl-carrier protein] <-> H+ + NADPH + Acetoacetyl-ACP  (cytosol)
   Genes: NP_414579.4 or NP_415611.1 or NP_416216.5 or NP_416319.1
   KEGG R04533; MetaNetX MNXR94951

31. (3R)-3-Hydroxydodecanoyl-[acyl-carrier-protein]:NADP+ oxidoreductase (rxn05340_c0), EC 1.1.1.100
   NADP + D-3-Hydroxydodecanoyl-[acp] <-> H+ + NADPH + 3-oxododecanoyl-acp  (cytosol)
   Genes: NP_414579.4 or NP_415611.1 or NP_416216.5 or NP_416319.1
   KEGG R04964; MetaNetX MNXR94942

32. (3R)-3-Hydroxytetradecanoyl-[acyl-carrier-protein]:NADP+ oxidoreductase (rxn05342_c0), EC 1.1.1.100
   NADP + HMA <-> H+ + NADPH + 3-oxotetradecanoyl-acp  (cytosol)
   Genes: NP_414579.4 or NP_415611.1 or NP_416216.5 or NP_416319.1
   KEGG R04566; MetaNetX MNXR94944

33. Tetradecanoyl-[acyl-carrier protein]:malonyl-[acyl-carrier-protein] C-acyltransferase (decarboxylating) (rxn05344_c0), EC 2.3.1.180
   H+ + Myristoyl-ACP + Malonyl-acyl-carrierprotein- -> CO2 + 3-oxohexadecanoyl-acp + ACP  (cytosol)
   Genes: NP_414579.4 or NP_415609.1 or NP_415613.1 or NP_416216.5 or NP_416319.1 or NP_416826.1
   KEGG R04968; MetaNetX MNXR109257

34. butyryl-[acyl-carrier protein]:malonyl-[acyl-carrier-protein] C-acyltransferase (decarboxylating) (rxn05346_c0), EC 2.3.1.180
   H+ + Butyryl-ACP + Malonyl-acyl-carrierprotein- -> CO2 + 3-Oxohexanoyl-[acp] + ACP  (cytosol)
   Genes: NP_414579.4 or NP_415609.1 or NP_415613.1 or NP_416216.5 or NP_416319.1 or NP_416826.1
   KEGG R04952; MetaNetX MNXR109245

35. Decanoyl-[acyl-carrier protein]:malonyl-[acyl-carrier-protein] C-acyltransferase (decarboxylating) (rxn05348_c0), EC 2.3.1.180
   H+ + Decanoyl-ACP + Malonyl-acyl-carrierprotein- -> CO2 + 3-oxododecanoyl-acp + ACP  (cytosol)
   Genes: NP_414579.4 or NP_415609.1 or NP_415613.1 or NP_416216.5 or NP_416319.1 or NP_416826.1
   KEGG R04963; MetaNetX MNXR109254

36. Dodecanoyl-[acyl-carrier protein]: malonyl-CoA C-acyltransferase(decarboxylating, oxoacyl- and enoyl-reducing and thioester-hydrolysing) (rxn05355_c0), EC 2.3.1.86, 2.3.1.85
   H+ + NADPH + (2E)-Dodecenoyl-[acp] -> NADP + Dodecanoyl-ACP  (cytosol)
   Genes: NP_414579.4 or NP_415804.1 or NP_416216.5 or NP_416319.1
   KEGG R04725; MetaNetX MNXR109081

37. dodecanoyl-[acyl-carrier-protein]:malonyl-[acyl-carrier-protein] C-acyltransferase (decarboxylating) (rxn05345_c0), EC 2.3.1.180
   H+ + Dodecanoyl-ACP + Malonyl-acyl-carrierprotein- -> CO2 + 3-oxotetradecanoyl-acp + ACP  (cytosol)
   Genes: NP_414579.4 or NP_415609.1 or NP_415613.1 or NP_416216.5 or NP_416319.1 or NP_416826.1
   KEGG R04726; MetaNetX MNXR109082

38. Dodecanoyl-[acyl-carrier-protein] hydrolase (rxn06556_c0), EC 3.1.2.14
   H2O + Dodecanoyl-ACP -> H+ + ACP + ddca  (cytosol)
   Genes: NP_415027.1 or NP_417926.1
   KEGG R04014; MetaNetX MNXR108591

39. acyl-coenzyme A ligase (rxn09452_c0), EC 6.2.1.2, 6.2.1.3
   ATP + CoA + ddca -> PPi + H+ + AMP + Lauroyl-CoA  (cytosol)
   Genes: NP_414579.4 or NP_416319.1
   MetaNetX MNXR120051

40. Acyl-[acyl-carrier protein]:NADP+ oxidoreductase (A-specific) (rxn05995_c0), EC 1.3.1.39, 1.3.1.10
   H+ + NADPH + trans-2,3-Dehydroacyl-[acyl-carrier protein] -> NADP + Acyl-[acyl-carrier protein]  (cytosol)
   Genes: NP_415804.1
   KEGG R01404; MetaNetX MNXR106971

41. (3R)-3-Hydroxypalmitoyl-[acyl-carrier protein] hydro-lyase (rxn06698_c0), EC 4.2.1.59, 4.2.1.58, 4.2.1.60, 4.2.1.61
   R-3-hydroxypalmitoyl-acyl-carrierprotein- <-> H2O + 2-Hexadecenoyl-[acyl-carrier protein]  (cytosol)
   Genes: NP_414722.1 or NP_415474.1

42. 3-oxoacyl-[acyl-carrier-protein] synthase (n-C12:1) (rxn07997_c0), EC 2.3.1.41
   H+ + Malonyl-acyl-carrierprotein- + cis-dec-3-enoyl-[acyl-carrier protein] -> CO2 + ACP + 3-oxo-cis-dodec-5-enoyl-[acyl-carrier protein]  (cytosol)
   Genes: NP_415613.1 or NP_416826.1

43. 3-oxoacyl-[acyl-carrier-protein] reductase (n-C12:1) (rxn07987_c0), EC 1.1.1.100
   H+ + NADPH + 3-oxo-cis-dodec-5-enoyl-[acyl-carrier protein] <-> NADP + (R)-3-hydroxy-cis-dodec-5-enoyl-[acyl-carrier protein]  (cytosol)
   Genes: NP_415611.1

44. 3-hydroxyacyl-[acyl-carrier-protein] dehydratase (n-C12:1) (rxn07976_c0), EC 4.2.1.59, 4.2.1.58, 4.2.1.60, 4.2.1.61
   (R)-3-hydroxy-cis-dodec-5-enoyl-[acyl-carrier protein] -> H2O + trans-3-cis-5-dodecenoyl-[acyl-carrier protein]  (cytosol)
   Genes: NP_414722.1 or NP_415474.1

45. 3-oxoacyl-[acyl-carrier-protein] synthase (n-C14:1) (rxn07998_c0), EC 2.3.1.41
   H+ + Malonyl-acyl-carrierprotein- + cis-dodec-5-enoyl-[acyl-carrier protein] -> CO2 + ACP + 3-oxo-cis-myristol-7-eoyl-[acyl-carrier protein]  (cytosol)
   Genes: NP_415613.1 or NP_416826.1

46. 3-oxoacyl-[acyl-carrier-protein] reductase (n-C14:1) (rxn07989_c0), EC 1.1.1.100
   H+ + NADPH + 3-oxo-cis-myristol-7-eoyl-[acyl-carrier protein] <-> NADP + (R)-3-hydroxy-cis-myristol-7-eoyl-[acyl-carrier protein]  (cytosol)
   Genes: NP_415611.1

47. 3-hydroxyacyl-[acyl-carrier-protein] dehydratase (n-C14:1) (rxn07977_c0), EC 4.2.1.59, 4.2.1.58, 4.2.1.60, 4.2.1.61
   (R)-3-hydroxy-cis-myristol-7-eoyl-[acyl-carrier protein] -> H2O + trans-3-cis-7-myristoleoyl-[acyl-carrier protein]  (cytosol)
   Genes: NP_414722.1 or NP_415474.1

48. 3-oxoacyl-[acyl-carrier-protein] synthase (n-C16:1) (rxn08000_c0), EC 2.3.1.41
   H+ + Malonyl-acyl-carrierprotein- + Tetradecenoyl-ACP -> CO2 + ACP + 3-oxo-cis-palm-9-eoyl-[acyl-carrier protein]  (cytosol)
   Genes: NP_415613.1 or NP_416826.1

49. 3-oxoacyl-[acyl-carrier-protein] reductase (n-C16:1) (rxn07991_c0), EC 1.1.1.100
   H+ + NADPH + 3-oxo-cis-palm-9-eoyl-[acyl-carrier protein] <-> NADP + (R)-3-hydroxy-cis-palm-9-eoyl-[acyl-carrier protein]  (cytosol)
   Genes: NP_415611.1

50. 3-hydroxyacyl-[acyl-carrier-protein] dehydratase (n-C16:1) (rxn07978_c0), EC 4.2.1.59, 4.2.1.58, 4.2.1.60, 4.2.1.61
   (R)-3-hydroxy-cis-palm-9-eoyl-[acyl-carrier protein] -> H2O + trans-3-cis-9-palmitoleoyl-[acyl-carrier protein]  (cytosol)
   Genes: NP_414722.1 or NP_415474.1

51. 3-oxoacyl-[acyl-carrier-protein] synthase (n-C18:1) (rxn08002_c0), EC 2.3.1.41
   H+ + Malonyl-acyl-carrierprotein- + Hexadecenoyl-ACP -> CO2 + ACP + 3-oxo-cis-vacc-11-enoyl-[acyl-carrier protein]  (cytosol)
   Genes: NP_415613.1 or NP_416826.1

52. 3-oxoacyl-[acyl-carrier-protein] reductase (n-C18:1) (rxn07993_c0), EC 1.1.1.100
   H+ + NADPH + 3-oxo-cis-vacc-11-enoyl-[acyl-carrier protein] <-> NADP + (R)-3-hydroxy-cis-vacc-11-enoyl-[acyl-carrier protein]  (cytosol)
   Genes: NP_415611.1

53. 3-hydroxyacyl-[acyl-carrier-protein] dehydratase (n-C18:1) (rxn07980_c0), EC 4.2.1.59, 4.2.1.58, 4.2.1.60, 4.2.1.61
   (R)-3-hydroxy-cis-vacc-11-enoyl-[acyl-carrier protein] -> H2O + trans-3-cis-11-vacceoyl-[acyl-carrier protein]  (cytosol)
   Genes: NP_414722.1 or NP_415474.1

54. fatty-acyl-ACP hydrolase (rxn08433_c0), EC 3.1.2.14
   H2O + Decanoyl-ACP -> H+ + ACP + Decanoate  (cytosol)
   Genes: NP_415027.1
   KEGG R08158; MetaNetX MNXR111735

55. fatty-acid--CoA ligase (decanoate), peroxisomal (rxn09453_c0), EC 6.2.1.2, 6.2.1.3
   ATP + CoA + Decanoate -> PPi + H+ + AMP + Decanoyl-CoA  (cytosol)
   Genes: NP_414579.4 or NP_416319.1
   MetaNetX MNXR118203

56. fatty-acyl-ACP hydrolase (rxn08434_c0), EC 3.1.2.14
   H2O + Myristoyl-ACP -> H+ + ACP + Myristic acid  (cytosol)
   Genes: NP_415027.1
   KEGG R08159; MetaNetX MNXR111736

57. acyl-coenzyme A ligase (rxn05736_c0), EC 6.2.1.2, 6.2.1.3
   ATP + CoA + Myristic acid -> PPi + H+ + AMP + Myristoyl-CoA  (cytosol)
   Genes: NP_414579.4 or NP_416319.1

58. fatty-acid-CoA ligase (decanoate transport via vectoral Co-A coupling) (rxn08448_c0), EC 6.2.1.2, 6.2.1.3
   ATP [cytosol] + CoA [cytosol] + H+ [extracellular space] + Decanoate [extracellular space] -> PPi [cytosol] + 2 H+ [cytosol] + AMP [cytosol] + Decanoyl-CoA [cytosol]
   Genes: NP_414579.4 or NP_416319.1

59. fatty-acid-CoA ligase (dodecanoate transport via vectoral Co-A coupling) (rxn08449_c0), EC 6.2.1.2, 6.2.1.3
   ATP [cytosol] + CoA [cytosol] + H+ [extracellular space] + ddca [extracellular space] -> PPi [cytosol] + 2 H+ [cytosol] + AMP [cytosol] + Lauroyl-CoA [cytosol]
   Genes: NP_414579.4 or NP_416319.1

60. fatty-acid-CoA ligase (tetradecanoate transport via vectoral Co-A coupling) (rxn08450_c0), EC 6.2.1.2, 6.2.1.3
   ATP [cytosol] + CoA [cytosol] + H+ [extracellular space] + Myristic acid [extracellular space] -> PPi [cytosol] + 2 H+ [cytosol] + AMP [cytosol] + Myristoyl-CoA [cytosol]
   Genes: NP_414579.4 or NP_416319.1

61. fatty-acid-CoA ligase (tetradecenoate transport via vectoral Co-A coupling) (rxn08451_c0), EC 6.2.1.2, 6.2.1.3
   ATP [cytosol] + CoA [cytosol] + H+ [extracellular space] + tetradecenoate [extracellular space] -> PPi [cytosol] + H+ [cytosol] + AMP [cytosol] + Tetradecenoyl-CoA [cytosol]
   Genes: NP_414579.4 or NP_416319.1

62. fatty-acid-CoA ligase (hexadecanoate transport via vectoral Co-A coupling) (rxn08452_c0), EC 6.2.1.2, 6.2.1.3
   ATP [cytosol] + CoA [cytosol] + H+ [extracellular space] + Palmitate [extracellular space] -> PPi [cytosol] + 2 H+ [cytosol] + AMP [cytosol] + Palmitoyl-CoA [cytosol]
   Genes: NP_414579.4 or NP_416319.1

63. fatty-acid-CoA ligase (hexadecenoate transport via vectoral Co-A coupling) (rxn08453_c0), EC 6.2.1.2, 6.2.1.3
   ATP [cytosol] + CoA [cytosol] + H+ [extracellular space] + hexadecenoate [extracellular space] -> PPi [cytosol] + H+ [cytosol] + AMP [cytosol] + Hexadecenoyl-CoA [cytosol]
   Genes: NP_414579.4 or NP_416319.1

64. fatty-acid-CoA ligase (octadecanoate transport via vectoral Co-A coupling) (rxn08454_c0), EC 6.2.1.2, 6.2.1.3
   ATP [cytosol] + CoA [cytosol] + H+ [extracellular space] + ocdca [extracellular space] -> PPi [cytosol] + 2 H+ [cytosol] + AMP [cytosol] + strcoa [cytosol]
   Genes: NP_414579.4 or NP_416319.1

65. fatty-acid-CoA ligase (octadecenoate transport via vectoral Co-A coupling) (rxn08455_c0), EC 6.2.1.2, 6.2.1.3
   ATP [cytosol] + CoA [cytosol] + H+ [extracellular space] + octadecenoate [extracellular space] -> PPi [cytosol] + H+ [cytosol] + AMP [cytosol] + Octadecenoyl-CoA [cytosol]
   Genes: NP_414579.4 or NP_416319.1

66. fatty-acid-CoA ligase (hexanoate transport via vectoral Co-A coupling) (rxn08456_c0), EC 6.2.1.2, 6.2.1.3
   ATP [cytosol] + CoA [cytosol] + H+ [extracellular space] + Hexanoate [extracellular space] -> PPi [cytosol] + 2 H+ [cytosol] + AMP [cytosol] + Hexanoyl-CoA [cytosol]
   Genes: NP_414579.4 or NP_416319.1

67. fatty-acid-CoA ligase (octanoate transport via vectoral Co-A coupling) (rxn08457_c0), EC 6.2.1.2, 6.2.1.3
   ATP [cytosol] + CoA [cytosol] + H+ [extracellular space] + octanoate [extracellular space] -> PPi [cytosol] + 2 H+ [cytosol] + AMP [cytosol] + Octanoyl-CoA [cytosol]
   Genes: NP_414579.4 or NP_416319.1

68. fatty-acid--CoA ligase (octadecynoate) (rxn09447_c0), EC 6.2.1.2, 6.2.1.3
   ATP + CoA + octadecynoate -> PPi + AMP + Octadecynoyl-CoA  (cytosol)
   Genes: NP_414579.4 or NP_416319.1

69. fatty-acyl-ACP hydrolase (rxn09456_c0), EC 3.1.2.14
   H2O + Octadecanoyl-ACP -> H+ + ACP + ocdca  (cytosol)
   Genes: NP_415027.1

70. acyl-coenzyme A ligase (rxn09449_c0), EC 6.2.1.2, 6.2.1.3
   ATP + CoA + ocdca -> PPi + H+ + AMP + strcoa  (cytosol)
   Genes: NP_414579.4 or NP_416319.1
   MetaNetX MNXR99164

71. fatty-acid--CoA ligase (Iso-C16:1) (rxn10019_c0), EC 6.2.1.2, 6.2.1.3
   ATP + CoA + Fatty acid (Iso-C16:1) <-> PPi + H+ + AMP + Iso-C16:1 CoA  (cytosol)
   Genes: NP_414579.4 or NP_416319.1

72. fatty-acid--CoA ligase (anteiso-C17:1) (rxn10020_c0), EC 6.2.1.2, 6.2.1.3
   ATP + CoA + Fatty acid (Anteiso-C17:1) <-> PPi + H+ + AMP + Anteiso-C17:1 CoA  (cytosol)
   Genes: NP_414579.4 or NP_416319.1

73. fatty-acid--CoA ligase (Iso-C17:1) (rxn10021_c0), EC 6.2.1.2, 6.2.1.3
   ATP + CoA + Fatty acid (Iso-C17:1) <-> PPi + H+ + AMP + Iso-C17:1 CoA  (cytosol)
   Genes: NP_414579.4 or NP_416319.1

74. fatty-acid--CoA ligase (Iso-C14:0) (rxn10404_c0), EC 6.2.1.2, 6.2.1.3
   ATP + CoA + fa1 -> PPi + AMP + Iso-C14:0 CoA  (cytosol)
   Genes: NP_414579.4 or NP_416319.1

75. fatty-acid--CoA ligase (anteiso-C15:0) (rxn10405_c0), EC 6.2.1.2, 6.2.1.3
   ATP + CoA + fa4 -> PPi + AMP + Anteiso-C15:0 CoA  (cytosol)
   Genes: NP_414579.4 or NP_416319.1

76. fatty-acid--CoA ligase (Iso-C15:0) (rxn10406_c0), EC 6.2.1.2, 6.2.1.3
   ATP + CoA + fa3 -> PPi + AMP + Iso-C15:0 CoA  (cytosol)
   Genes: NP_414579.4 or NP_416319.1

77. fatty-acid--CoA ligase (Iso-C16:0) (rxn10407_c0), EC 6.2.1.2, 6.2.1.3
   ATP + CoA + fa6 -> PPi + AMP + Iso-C16:0 CoA  (cytosol)
   Genes: NP_414579.4 or NP_416319.1

78. fatty-acid--CoA ligase (Iso-C17:0) (rxn10409_c0), EC 6.2.1.2, 6.2.1.3
   ATP + CoA + fa11 -> PPi + AMP + Iso-C17:0 CoA  (cytosol)
   Genes: NP_414579.4 or NP_416319.1

79. acyl coa transferase (c18:1(c9)) (rxn12282_c0), EC 6.2.1.2, 6.2.1.3
   ATP + CoA + Oleate -> PPi + H+ + AMP + cis-octadec-9-enoyl-coa  (cytosol)
   Genes: NP_414579.4 or NP_416319.1
   MetaNetX MNXR122919

80. b-ketoacyl synthetase (Iso-C14:0) (rxn13667_c0), EC 2.3.1.41
   12 H+ + 8 NADPH + 4 Malonyl-acyl-carrierprotein- + Iso-C6:0 ACP -> 4 H2O + 4 CO2 + 8 NADP + 4 ACP + Iso-C14:0 ACP  (cytosol)
   Genes: NP_415613.1 or NP_416826.1

81. b-ketoacyl synthetase (Iso-C15:0) (rxn13668_c0), EC 2.3.1.41
   12 H+ + 8 NADPH + 4 Malonyl-acyl-carrierprotein- + Iso-C7:0 ACP -> 4 H2O + 4 CO2 + 8 NADP + 4 ACP + iso-C15:0 ACP  (cytosol)
   Genes: NP_415613.1 or NP_416826.1

82. b-ketoacyl synthetase (C15:0) (rxn13669_c0), EC 2.3.1.41
   15 H+ + 10 NADPH + 5 Malonyl-acyl-carrierprotein- + Fatty Acid (n-C5:0 ACP) -> 5 H2O + 5 CO2 + 10 NADP + 5 ACP + pentadecanoyl-ACP (n-C15:0ACP)  (cytosol)
   Genes: NP_415613.1 or NP_416826.1

83. b-ketoacyl synthetase (Iso-C16:0) (rxn13671_c0), EC 2.3.1.41
   15 H+ + 10 NADPH + 5 Malonyl-acyl-carrierprotein- + Iso-C6:0 ACP -> 5 H2O + 5 CO2 + 10 NADP + 5 ACP + Iso-C16:0 ACP  (cytosol)
   Genes: NP_415613.1 or NP_416826.1

84. b-ketoacyl synthetase (C17:0) (rxn13673_c0), EC 2.3.1.41
   18 H+ + 12 NADPH + 6 Malonyl-acyl-carrierprotein- + Fatty Acid (n-C5:0 ACP) -> 6 H2O + 6 CO2 + 12 NADP + 6 ACP + heptadecanoyl-ACP (n-C17:0ACP)  (cytosol)
   Genes: NP_415613.1 or NP_416826.1

85. MALONYL-ACPDECARBOX-RXN (rxn27984_c0), EC 2.3.1.41
   H+ + Malonyl-acyl-carrierprotein- -> CO2 + Acetyl-ACP  (cytosol)
   Genes: NP_415613.1 or NP_416826.1

86. Acyl-[acyl-carrier-protein]:malonyl-[acyl-carrier-protein] C-acyltransferase (decarboxylating) (rxn05347_c0), EC 2.3.1.180
   H+ + Malonyl-acyl-carrierprotein- + Acetyl-ACP -> CO2 + Acetoacetyl-ACP + ACP  (cytosol)
   Genes: NP_414579.4 or NP_415609.1 or NP_415613.1 or NP_416216.5 or NP_416319.1 or NP_416826.1
   KEGG R04355; MetaNetX MNXR100912

87. RXN-9548 (rxn34724_c0), EC 3.1.2.14
   H2O + Stearoyl-[acyl-carrier protein] -> H+ + ACP + ocdca  (cytosol)
   Genes: NP_415027.1

Genes: NP_414579.4, NP_416319.1, NP_414722.1, NP_415474.1, NP_416216.5, NP_415611.1, NP_415609.1, NP_415613.1, NP_416826.1, NP_415804.1, NP_415027.1, NP_417926.1